One subsystem of SRR9205599.asm1 (Gibbons-Lab/2021_microbiome_course_data), a genome-scale metabolic model of an organism or community that the file does not name: 4 reactions and 3 genes.
The model file names no subsystems; reactions are grouped by the subsystem or pathway that their identifiers have in BiGG, VMH, KEGG or MetaCyc, so a group may be only a fragment of its pathway.

1. 3  nucleotidase  guanosine 3  phosphate, EC 3.1.3.6
   Guanosine 3 phosphate + H2O <-> Guanosine + Phosphate  (cytosol)
   Genes: k141_33_12

2. Deoxycytidine kinase, EC 2.7.1.145, 2.7.1.213, 2.7.1.74
   ATP + Deoxycytidine -> ADP + DCMP + H+  (cytosol)
   Genes: k141_80_59

3. Phosphoribosylformylglycinamidine synthase, EC 6.3.5.3
   ATP + N2-Formyl-N1-(5-phospho-D-ribosyl)glycinamide + L-Glutamine + H2O -> ADP + 2-(Formamido)-N1-(5-phospho-D-ribosyl)acetamidine + L-Glutamate + 2 H+ + Phosphate  (cytosol)
   Genes: k141_31_10

4. Uricase, EC 1.7.3.3
   2 H2O + O2 + Urate -> Allantoin + CO2 + Hydrogen peroxide  (cytosol)

Subsystem: Nucleotides and nucleic acids